Alanine and aspartate metabolism in Bifidobacterium longum subsp. infantis
Subsystem of Bifidobacterium longum infantis ATCC 15697 (SysBioengLab/iLR578), a genome-scale metabolic model of Bifidobacterium longum subsp. infantis. It holds 8 reactions and 14 genes.

1. Alanine Racemase (ALAR), EC 5.1.1.1
   L-alanine <=> D-alanine  (cytosol)
   Genes: Blon_1997

2. D-alanine--D-alanine ligase (EC 6.3.2.4) (ALAALA)
   2 D-alanine + ATP => ADP + D-Alanyl-D-alanine + H+ + phosphate  (cytosol)
   Genes: Blon_0320

3. argininosuccinate synthase, reversible (ARGSSr), EC 6.3.4.5
   L-aspartate(1-) + ATP + L-citrulline <=> AMP + N(omega)-(L-Arginino)succinate + H+ + Diphosphate  (cytosol)
   Genes: Blon_1875

4. Argininosuccinate Lyase (ARGSL), EC 4.3.2.1
   N(omega)-(L-Arginino)succinate <=> L-argininium(1+) + Fumarate  (cytosol)
   Genes: Blon_1874 or Blon_0681

5. Asparagine Synthase (Glutamine-Hydrolysing) (ASNS1), EC 6.3.5.4
   L-aspartate(1-) + ATP + L-glutamine + H2O => AMP + L-asparagine + L-glutamate(1-) + H+ + Diphosphate  (cytosol)

6. Aspartate Transaminase (ASPTA), EC 2.6.1.1
   2-Oxoglutarate + L-aspartate(1-) <=> L-glutamate(1-) + Oxaloacetate  (cytosol)
   Genes: Blon_1439 or Blon_1937 or Blon_1992 or Blon_2297 or Blon_0491 or Blon_0602

7. asparagine synthetase (ASNS2), EC 6.3.1.1
   L-aspartate(1-) + ATP + Ammonium => AMP + L-asparagine + H+ + Diphosphate  (cytosol)

8. L-aspartase (ASPT), EC 4.3.1.1
   L-aspartate(1-) => Fumarate + Ammonium  (cytosol)
   Genes: ((Blon_0164 and Blon_0165) or (Blon_0327)